AGORA2 Escherichia coli ED1a, a genome-scale metabolic model of Escherichia coli ED1a: subsystems with one or two reactions

Toluene degradation
- (Hydroxymethylphenyl)succinyl-CoA + NAD+ <-> Benzoylsuccinyl-CoA + H+ + NADH in the cytosol. (3S)-3-Hydroxyacyl-CoA:NAD+ oxidoreductase, encoded by ECED1_RS22925 or ECED1_RS14220.
- 4-Methylmuconolactone <-> 3-Methylmuconolactone in the cytosol. 4-Carboxymethyl-4-methylbut-2-en-1,4-olide methylmutase, encoded by WP_001304818.1.

Carbon fixation pathways in prokaryotes
- 3-hydroxypropanoyl-CoA(4-) <-> H2O + acryloyl-CoA(4-) in the cytosol. 3-Hydroxypropionyl-CoA hydro-lyase, encoded by (ECED1_RS22925 or ECED1_RS14220) or (ECED1_RS10435 or WP_001069461.1).

Glycine, serine and threonine metabolism
- 2-Aminobut-2-enoate + H2O <-> 2-Oxobutanoate + Ammonium in the cytosol. 2-Aminobut-2-enoate aminohydrolase (spontaneous), encoded by ECED1_RS11070.

Ether lipid metabolism
- Acyl coenzyme A + 1-Alkenylglycerophosphocholine <-> Choline plasmalogen + CoA + H+ in the cytosol. Acyl-CoA:1-O-alk-1-enyl-glycero-3-phosphocholine 2-O-acyltransferase, encoded by WP_001213845.1.

Atrazine degradation
- Biuret + H2O <-> Allophanate + Ammonium in the cytosol. biuret amidohydrolase, encoded by ECED1_RS19930 or WP_000114984.1.
- Biuret + H2O + H+ <-> CO2 + Ammonium + Urea in the cytosol. Biuret amidohydrolase, encoded by ECED1_RS19930 or WP_000114984.1.

Transport, extracellular
- Benzamide [extracellular space] <-> Benzamide [periplasm]. Benzamide diffusion extracellular to periplasm, no gene assigned.

C5-branched dibasic acid metabolism
- (3S)-Citryl-CoA <-> Acetyl-CoA + H+ + Oxaloacetate in the cytosol. (3S)-citryl-CoA oxaloacetate-lyase (acetyl-CoA-forming), encoded by ECED1_RS06295 or WP_000478684.1.

Oxidative phosphorylation
- 2 Ferrocytochrome C + Hydrogen peroxide + 2 H+ -> 2 Ferricytochrome c + 2 H2O in the cytosol. Cytochrome c peroxidase (EC 1.11.1.5), encoded by WP_000784837.1.
- H2O + Diphosphate -> H+ + 2 phosphate in the cytosol. Inorganic Diphosphatase (EC 3.6.1.1), encoded by WP_000055072.1 or ECED1_RS25595.

Biosynthesis of siderophore group nonribosomal peptides
- H2O + Isochorismate -> 2,3-Dihydro-2,3-dihydroxybenzoate + Pyruvate in the cytosol. isochorismatase (EC 3.3.2.1), encoded by ECED1_RS02935 or (ECED1_RS22815 or WP_001007112.1).
- 2,3-Dihydro-2,3-dihydroxybenzoate + NAD+ <-> 2,3-Dihydroxybenzoate + H+ + NADH in the cytosol. 2,3-dihydro-2,3-dihydroxybenzoate dehydrogenase (EC 1.3.1.28), encoded by ECED1_RS02940.

Nicotine degradation
- 2,3-Dimethylmalate <-> Propionate + Pyruvate in the cytosol. 2,3-Dimethylmalate pyruvate-lyase, encoded by WP_000639996.1.

Diterpenoid biosynthesis
- 2-Oxoglutarate + Gibberellin A9 + O2 <-> CO2 + Gibberellin A4 + Succinate in the cytosol. (Gibberellin-9),2-oxoglutarate:oxygen oxidoreductase (3beta-hydroxylating), encoded by WP_000004063.1.
- 2-Oxoglutarate + Gibberellin 20 + O2 -> CO2 + Gibberellin 1 + Succinate in the cytosol. (Gibberellin-20),2-oxoglutarate:oxygen oxidoreductase (3beta-hydroxylating), encoded by WP_000004063.1.

Heparan sulfate degradation
- H2O + Lactulose -> D-Fructose + D-Galactose in the cytosol. B-galactosidase (Lactulose), encoded by 585397.9.368_12.peg or 585397.9.3738_12.peg.

tRNA Charging
- L-Glutamyl-tRNA(Glu) + H+ + NADPH -> L-Glutamate 1-semialdehyde + NADP+ + tRNA (Glu) in the cytosol. glutamyl-tRNA reductase (EC 1.2.1.70), encoded by ECED1_RS06865 or WP_000173201.1.
- ATP + L-glutamate + tRNA (Glu) -> AMP + L-Glutamyl-tRNA(Glu) + Diphosphate in the cytosol. Glutamyl-tRNA synthetase (EC 6.1.1.17), encoded by ECED1_RS14445.

Glycosphingolipid metabolism
- gibberellin A1(1-) + H2O -> GA2 + D-Galactose in the cytosol. Beta-Galactosidase (EC 3.2.1.23), encoded by ECED1_RS01855.

Arachidonic acid metabolism
- 5(S)-HPETE(1-) + 2 Reduced glutathione -> 5(S)-HETE + Oxidized glutathione + H2O in the cytosol. Glutathione Peroxidase (EC 1.11.1.9), encoded by ECED1_RS09695 or WP_001154175.1.

Bile acid synthesis
- 3a,7a-Dihydroxy-5b-24-oxocholestanoyl-CoA + CoA -> chenodeoxycholoyl coenzyme a + Propanoyl-CoA in the cytosol. Propanoyl Coenzyme A C-Acyltransferase cytosolic, encoded by WP_001350624.1 or ECED1_RS01845.
- NAD+ + 5beta-cholestane-3alpha,7alpha,26-triol <-> H+ + NADH + 3alpha,7alpha-dihydroxy-5beta-cholestan-26-al in the cytosol. Alcohol Dehydrogenase Bile Acid Biosynthesis, encoded by ECED1_RS21530 or WP_000737366.1 or WP_000135343.1 or ECED1_RS01790 or WP_001058819.1 or WP_001442090.1 or ECED1_RS25795 or ECED1_RS07025 or ECED1_RS08260.

Histone phosphorylation
- Protein serine <-> [Protein]-D-serine in the cytosol. [Protein]-L-serine epimerase, encoded by ECED1_RS23580 or WP_001529515.1.
- ATP + Protein histidine -> ADP + H+ + Protein N-pros-phosphohistidine in the cytosol. ATP:protein-L-histidine N(pi)-phosphotransferase, encoded by ECED1_RS19075 or ECED1_RS13995 or WP_000095707.1 or ECED1_RS17450.

Limonene and pinene degradation
- cis-2-Methyl-5-isopropylhexa-2,5-dienal + H2O + NAD+ <-> cis-2-Methyl-5-isopropylhexa-2,5-dienoic acid + 2 H+ + NADH in the cytosol. cis-2-Methyl-5-isopropylhexa-2,5-dienal dehydrogenase, encoded by ECED1_RS20690 or WP_000799949.1 or WP_001289165.1.
- H2O + NAD+ + trans-2-Methyl-5-isopropylhexa-2,5-dienal <-> 2 H+ + NADH + trans-2-Methyl-5-isopropylhexa-2,5-dienoic acid in the cytosol. trans-2-Methyl-5-isopropylhexa-2,5-dienal dehydrogenase, encoded by WP_000799949.1 or WP_001289165.1 or ECED1_RS20690.

Naphthalene degradation
- 2-Methylnaphthalene + Fumarate -> Naphthyl-2-methyl-succinic acid in the cytosol. Spore photoproduct lyase (EC 4.1.99.-), encoded by WP_001076989.1.
- Naphthyl-2-methyl-succinic acid + Succinyl-CoA <-> Naphthyl-2-methyl-succinyl-CoA + Succinate in the cytosol. Acetyl-CoA:acetoacetyl-CoA transferase, alpha subunit (EC 2.8.3.8) (EC 2.8.3.-), encoded by ECED1_RS13635 and ECED1_RS13630.

D-Arginine and D-ornithine metabolism
- Ornithine <-> D-ornithinium(1+) in the cytosol. Ornithine racemase, encoded by ECED1_RS14220 or ECED1_RS22925.

Cyanoamino acid metabolism
- (Z)-Phenylacetaldehyde oxime <-> Benzyl cyanide + H2O in the cytosol. (Z)-phenylacetaldehyde-oxime hydro-lyase, encoded by WP_000197869.1 or ECED1_RS06740 or ECED1_RS24060.

CoA catabolism
- H2O + pantetheine -> cysteaminium + (R)-Pantothenate in the cytosol. (R)-Pantetheine Amidohydrolase (EC 3.5.1.92), encoded by ECED1_RS09865 or WP_000368521.1.
- N-[(R)-pantothenoyl]-L-cysteinate + ATP <-> N-((R)-4-Phosphopantothenoyl)-L-cysteine + ADP + H+ in the cytosol. ATP:Pantothenate 4-Phosphotransferase (EC 2.7.1.33), encoded by ECED1_RS23615.

Lipoate metabolism
- ATP + Lipoate <-> lipoyl-AMP(1-) + Diphosphate in the cytosol. RE1944 (EC 2.3.1.65), encoded by ECED1_RS26470 or ECED1_RS26475.

Phosphatidylinositol phosphate metabolism
- H2O + 1-phosphatidyl-1D-myo-inositol 3-phosphate(3-) <-> 1-phosphatidyl-1D-myo-inositol(1-) + phosphate in the cytosol. RE3270C, encoded by WP_012601414.1.

Isoquinoline alkaloid biosynthesis
- 1,2-Dehydroreticulinium + NADPH <-> NADP+ + (R)-Reticuline in the cytosol. (R)-reticuline:NADP+ oxidoreductase, encoded by ECED1_RS21050.
- S-Adenosyl-L-methionine + Phospholipid olefinic fatty acid <-> S-Adenosyl-L-homocysteine + H+ + Phospholipid methylene fatty acid in the cytosol. S-Adenosyl-L-methionine:unsaturated-phospholipid methyltransferase, encoded by ECED1_RS22870.

Carbon fixation in photosynthetic organisms
- H2O + Sedoheptulose 1,7-bisphosphate -> phosphate + Sedoheptulose 7-phosphate in the cytosol. Sedoheptulose 1,7-bisphosphate 1-phosphohydrolase, encoded by ECED1_RS12015.

Selenoamino acid metabolism
- H2O + Se-Adenosylselenohomocysteine -> Adenosine + Selenohomocysteine in the cytosol. Se-Adenosylselenohomocysteine Hydrolase (EC 3.3.1.1), encoded by ECED1_RS22815 or WP_001007112.1.
- ATP + H2O + Selenide -> AMP + phosphate + Selenophosphate in the cytosol. Selenophosphate Synthase (EC 2.7.9.3), encoded by ECED1_RS09960 or (WP_001304310.1 or WP_000371924.1).